SRR9275142.asm1 (Gibbons-Lab/2021_microbiome_course_data): PHAs Metabolism
Organism: an organism or community that the file does not name
73 reactions and 1 gene.
The model file names no subsystems; reactions are grouped by the subsystem or pathway that their identifiers have in BiGG, VMH, KEGG or MetaCyc, so a group may be only a fragment of its pathway.

1. 3R  3 Hydroxyacyl CoANADP oxidoreductase (RHACOAR101)
   3 oxo 4Z decenoyl CoA + H+ + NADPH ⇌ 3 Hydroxy 4Z decenoyl CoA + NADP+  (cytosol)

2. 3 hydroxyacyl Coa dehydratase   R  3 hydroxy  4Z  decenyl CoA (RECOAH26)
   3 Hydroxy 4Z decenoyl CoA ⇌ 2 trans 4 cis decadienoyl CoA + H2O  (cytosol)

3. R hydroxy phenyl acyl CoA thioesterase  C101 (RHACOAEP101)
   3 Hydroxy 4Z decenoyl CoA + H2O → 3 Hydroxy 4Z decenic acid + CoA + H+  (cytosol)
   Genes: k141_23_41

4. R 3 Hydroxyacid Acyl CoA Synthetase  C101 (ACSPHAC101)
   3 Hydroxy 4Z decenic acid + ATP + CoA → 3 Hydroxy 4Z decenoyl CoA + AMP + Diphosphate  (cytosol)

5. R  Hydroxyacyl CoANADP oxidoreductase (RHACOAR141d5)
   3 oxo 5Z tetradecenyl CoA + H+ + NADPH ⇌ 3 hydroxy 5Z tetradecenyl CoA + NADP+  (cytosol)

6. 3 hydroxyacyl Coa dehydratase   3R  3 hydroxy  5Z  tetradecenyl CoA (RECOAH23)
   3 hydroxy 5Z tetradecenyl CoA ⇌ H2O + Trans cis tetradeca 2 5 dienoyl CoA  (cytosol)

7. R hydroxy acyl CoA thioesterase  C141 (RHACOAE141d5)
   3 hydroxy 5Z tetradecenyl CoA + H2O → 3 hydroxy 5Z tetradecenic acid + CoA + H+  (cytosol)
   Genes: k141_23_41

8. R 3 Hydroxyacid Acyl CoA Synthetase  C141 (ACSPHAC141d5)
   3 hydroxy 5Z tetradecenic acid + ATP + CoA → 3 hydroxy 5Z tetradecenyl CoA + AMP + Diphosphate  (cytosol)

9. 3R  3 Hydroxyacyl CoANADP oxidoreductase (RHACOAR70)
   3 oxoheptanoyl CoA + H+ + NADPH ⇌ 3 Hydroxyheptanoyl CoA + NADP+  (cytosol)

10. 3 hydroxyacyl Coa dehydratase   3R  3 hydroxyheptanoyl CoA (RECOAH9)
   3 Hydroxyheptanoyl CoA ⇌ H2O + Hep 2 enoyl CoA  (cytosol)

11. R hydroxy acyl CoA thioesterase  C70 (RHACOAE70)
   3 Hydroxyheptanoyl CoA + H2O → 3 hydroxyheptanoic acid + CoA + H+  (cytosol)
   Genes: k141_23_41

12. R 3 Hydroxyacid Acyl CoA Synthetase  C70 (ACSPHAC70)
   3 hydroxyheptanoic acid + ATP + CoA → 3 Hydroxyheptanoyl CoA + AMP + Diphosphate  (cytosol)

13. 3R  3 Hydroxyacyl CoANADP oxidoreductase (RHACOAR90)
   3 Oxononanoyl CoA + H+ + NADPH ⇌ 3 Hydroxynonanoyl CoA + NADP+  (cytosol)

14. 3 hydroxyacyl Coa dehydratase   3R  3 hydroxynonanoyl CoA (RECOAH10)
   3 Hydroxynonanoyl CoA ⇌ H2O + Nona 2 enoyl CoA  (cytosol)

15. R hydroxy acyl CoA thioesterase  C90 (RHACOAE90)
   3 Hydroxynonanoyl CoA + H2O → 3 hydroxynonanoic acid + CoA + H+  (cytosol)
   Genes: k141_23_41

16. R 3 Hydroxyacid Acyl CoA Synthetase  C90 (ACSPHAC90)
   3 hydroxynonanoic acid + ATP + CoA → 3 Hydroxynonanoyl CoA + AMP + Diphosphate  (cytosol)

17. R  Hydroxyacyl CoANADP oxidoreductase (RHACOARP100)
   3 Oxophenyldecanoyl CoA + H+ + NADPH ⇌ 3 Hydroxyphenyldecanoyl CoA + NADP+  (cytosol)

18. 3 hydroxyacyl Coa dehydratase   3R  3 hydroxyphenyldecanoyl CoA (RECOAH11)
   3 Hydroxyphenyldecanoyl CoA ⇌ H2O + Phenyl deca 2 enoyl CoA  (cytosol)

19. R hydroxy phenyl acyl CoA thioesterase  Phenyl C100 (RHACOAEP100)
   3 Hydroxyphenyldecanoyl CoA + H2O → 3 Hydroxy 10 phenyldecanoic acid + CoA + H+  (cytosol)
   Genes: k141_23_41

20. R 3 Hydroxyacid Acyl CoA Synthetase  Phenyl C100 (ACSPHACP100)
   3 Hydroxy 10 phenyldecanoic acid + ATP + CoA → 3 Hydroxyphenyldecanoyl CoA + AMP + Diphosphate  (cytosol)

21. R  Hydroxyacyl CoANADP oxidoreductase (RHACOARP40)
   3 Oxophenylbutanoyl CoA + H+ + NADPH ⇌ 3 Hydroxyphenylbutanoyl CoA + NADP+  (cytosol)

22. 3 hydroxyacyl Coa dehydratase   3R  3 hydroxyphenylbutanoyl CoA (RECOAH17)
   3 Hydroxyphenylbutanoyl CoA ⇌ H2O + 4 Phenyl but 2 enoyl CoA  (cytosol)

23. R hydroxy phenyl acyl CoA thioesterase  Phenyl C40 (RHACOAEP40)
   3 Hydroxyphenylbutanoyl CoA + H2O → 3 Hydroxyphenylbutanoic acid + CoA + H+  (cytosol)
   Genes: k141_23_41

24. R 3 Hydroxyacid Acyl CoA Synthetase  Phenyl C40 (ACSPHACP40)
   3 Hydroxyphenylbutanoic acid + ATP + CoA → 3 Hydroxyphenylbutanoyl CoA + AMP + Diphosphate  (cytosol)

25. R  Hydroxyacyl CoANADP oxidoreductase (RHACOARP50)
   3 Oxophenylpentanoyl CoA + H+ + NADPH ⇌ 3 Hydroxyphenylpentanoyl CoA + NADP+  (cytosol)

26. 3 hydroxyacyl Coa dehydratase   3R  3 hydroxyphenylpentanoyl CoA (RECOAH16)
   3 Hydroxyphenylpentanoyl CoA ⇌ H2O + Phenyl pent 2 enoyl CoA  (cytosol)

27. R hydroxy phenyl acyl CoA thioesterase  Phenyl C50 (RHACOAEP50)
   3 Hydroxyphenylpentanoyl CoA + H2O → 3 Hydroxy 5 phenylpentanoic acic + CoA + H+  (cytosol)
   Genes: k141_23_41

28. R 3 Hydroxyacid Acyl CoA Synthetase  Phenyl C50 (ACSPHACP50)
   3 Hydroxy 5 phenylpentanoic acic + ATP + CoA → 3 Hydroxyphenylpentanoyl CoA + AMP + Diphosphate  (cytosol)

29. R  Hydroxyacyl CoANADP oxidoreductase (RHACOARP60)
   3 Oxophenylhexanoyl CoA + H+ + NADPH ⇌ 3 Hydroxyphenylhexanoyl CoA + NADP+  (cytosol)

30. 3 hydroxyacyl Coa dehydratase   3R  3 hydroxyphenylhexanoyl CoA (RECOAH15)
   3 Hydroxyphenylhexanoyl CoA ⇌ H2O + Phenyl hexa 2 enoyl CoA  (cytosol)

31. R hydroxy phenyl acyl CoA thioesterase  Phenyl C60 (RHACOAEP60)
   3 Hydroxyphenylhexanoyl CoA + H2O → 3 Hydroxy 6 phenylhexanoic acid + CoA + H+  (cytosol)
   Genes: k141_23_41

32. R 3 Hydroxyacid Acyl CoA Synthetase  Phenyl C60 (ACSPHACP60)
   3 Hydroxy 6 phenylhexanoic acid + ATP + CoA → 3 Hydroxyphenylhexanoyl CoA + AMP + Diphosphate  (cytosol)

33. R  Hydroxyacyl CoANADP oxidoreductase (RHACOARP70)
   3 Oxophenylheptanoyl CoA + H+ + NADPH ⇌ 3 Hydroxyphenylheptanoyl CoA + NADP+  (cytosol)

34. 3 hydroxyacyl Coa dehydratase   3R  3 hydroxyphenylheptanoyl CoA (RECOAH14)
   3 Hydroxyphenylheptanoyl CoA ⇌ H2O + Phenyl hepta 2 enoyl CoA  (cytosol)

35. R hydroxy phenyl acyl CoA thioesterase  Phenyl C70 (RHACOAEP70)
   3 Hydroxyphenylheptanoyl CoA + H2O → 3 Hydroxy 7 phenylheptanoic acid + CoA + H+  (cytosol)
   Genes: k141_23_41

36. R 3 Hydroxyacid Acyl CoA Synthetase  Phenyl C70 (ACSPHACP70)
   3 Hydroxy 7 phenylheptanoic acid + ATP + CoA → 3 Hydroxyphenylheptanoyl CoA + AMP + Diphosphate  (cytosol)

37. R  Hydroxyacyl CoANADP oxidoreductase (RHACOARP80)
   3 Oxophenyloctanoyl CoA + H+ + NADPH ⇌ 3 Hydroxyphenyloctanoyl CoA + NADP+  (cytosol)

38. 3 hydroxyacyl Coa dehydratase   3R  3 hydroxyphenyloctanoyl CoA (RECOAH13)
   3 Hydroxyphenyloctanoyl CoA ⇌ H2O + Phenyl octa 2 enoyl CoA  (cytosol)

39. R hydroxy phenyl acyl CoA thioesterase  Phenyl C80 (RHACOAEP80)
   3 Hydroxyphenyloctanoyl CoA + H2O → 3 Hydroxy 8 phenyloctanoic acid + CoA + H+  (cytosol)
   Genes: k141_23_41

40. R 3 Hydroxyacid Acyl CoA Synthetase  Phenyl C80 (ACSPHACP80)
   3 Hydroxy 8 phenyloctanoic acid + ATP + CoA → 3 Hydroxyphenyloctanoyl CoA + AMP + Diphosphate  (cytosol)

41. R  Hydroxyacyl CoANADP oxidoreductase (RHACOARP90)
   3 Oxophenylnonanoyl CoA + H+ + NADPH ⇌ 3 Hydroxyphenylnonanoyl CoA + NADP+  (cytosol)

42. 3 hydroxyacyl Coa dehydratase   3R  3 hydroxyphenylnonanoyl CoA (RECOAH12)
   3 Hydroxyphenylnonanoyl CoA ⇌ H2O + Phenyl nona 2 enoyl CoA  (cytosol)

43. R hydroxy phenyl acyl CoA thioesterase  Phenyl C90 (RHACOAEP90)
   3 Hydroxyphenylnonanoyl CoA + H2O → 3 Hydroxy 9 phenylnonanoic acid + CoA + H+  (cytosol)
   Genes: k141_23_41

44. R 3 Hydroxyacid Acyl CoA Synthetase  Phenyl C90 (ACSPHACP90)
   3 Hydroxy 9 phenylnonanoic acid + ATP + CoA → 3 Hydroxyphenylnonanoyl CoA + AMP + Diphosphate  (cytosol)

45. R  Hydroxyacyl CoANADP oxidoreductase (RHACOART60)
   3 Oxo 6 acetylthiohexanoyl CoA + H+ + NADPH ⇌ 3 Hydroxy 6 acetylthiohexanoyl CoA + NADP+  (cytosol)

46. 3 hydroxyacyl Coa dehydratase   3R  3 hydroxy 6 acetylthiohexanoyl CoA (RECOAH19)
   3 Hydroxy 6 acetylthiohexanoyl CoA ⇌ 6 acetylthiohex 2 enoyl CoA + H2O  (cytosol)

47. R hydroxy acetylthio acyl CoA thioesterase  Acetylthio C60 (RHACOAET60)
   3 Hydroxy 6 acetylthiohexanoyl CoA + H2O → 3 Hydroxy 6acetylthiohexanoic acid + CoA + H+  (cytosol)
   Genes: k141_23_41

48. R 3 Hydroxyacid Acyl CoA Synthetase  Acetylthio C60 (ACSPHACT60)
   3 Hydroxy 6acetylthiohexanoic acid + ATP + CoA → 3 Hydroxy 6 acetylthiohexanoyl CoA + AMP + Diphosphate  (cytosol)

49. R 3 Hydroxyacid Acyl CoA Synthetase  C100 (ACSPHAC100)
   3 hydroxydecanoic acid + ATP + CoA → (R)-Hydroxydecanoyl-CoA + AMP + Diphosphate  (cytosol)

50. R hydroxy acyl CoA thioesterase  C100 (RHACOAE100)
   (R)-Hydroxydecanoyl-CoA + H2O → 3 hydroxydecanoic acid + CoA + H+  (cytosol)
   Genes: k141_23_41

51. R 3 Hydroxyacid Acyl CoA Synthetase  C120 (ACSPHAC120)
   3 Hydroxydodecanoic acid + ATP + CoA → (R)-3-Hydroxydodecanoyl-CoA + AMP + Diphosphate  (cytosol)

52. R hydroxy acyl CoA thioesterase  C120 (RHACOAE120)
   (R)-3-Hydroxydodecanoyl-CoA + H2O → 3 Hydroxydodecanoic acid + CoA + H+  (cytosol)
   Genes: k141_23_41

53. R 3 Hydroxyacid Acyl CoA Synthetase  C121 (ACSPHAC121)
   3 Hydroxydodecanoic 5 en acid + ATP + CoA → (R)-Hydroxydodecanoyl-5-en-CoA + AMP + Diphosphate  (cytosol)

54. R hydroxy acyl CoA thioesterase  C121 (RHACOAE121)
   (R)-Hydroxydodecanoyl-5-en-CoA + H2O → 3 Hydroxydodecanoic 5 en acid + CoA + H+  (cytosol)
   Genes: k141_23_41

55. R 3 Hydroxyacid Acyl CoA Synthetase  C121d6 (ACSPHAC121d6)
   3 Hydroxydodecanoic 6 en acid + ATP + CoA → 3 hydroxy 6Z dodedecenyl CoA + AMP + Diphosphate  (cytosol)

56. R hydroxy acyl CoA thioesterase  C121d6 (RHACOAE121d6)
   3 hydroxy 6Z dodedecenyl CoA + H2O → 3 Hydroxydodecanoic 6 en acid + CoA + H+  (cytosol)
   Genes: k141_23_41

57. R 3 Hydroxyacid Acyl CoA Synthetase  C140 (ACSPHAC140)
   3 Hydroxytetradecanoic acid + ATP + CoA → (R)-3-hydroxytetradecanoyl-coa + AMP + Diphosphate  (cytosol)

58. R hydroxy acyl CoA thioesterase  C140 (RHACOAE140)
   (R)-3-hydroxytetradecanoyl-coa + H2O → 3 Hydroxytetradecanoic acid + CoA + H+  (cytosol)
   Genes: k141_23_41

59. R 3 Hydroxyacid Acyl CoA Synthetase  C141 (ACSPHAC141)
   3 hydroxy cis myristol 7 en + ATP + CoA → (R)-3-hydroxy-cis-myristol-7-eoyl-CoA + AMP + Diphosphate  (cytosol)

60. R hydroxy acyl CoA thioesterase  C141 (RHACOAE141)
   (R)-3-hydroxy-cis-myristol-7-eoyl-CoA + H2O → 3 hydroxy cis myristol 7 en + CoA + H+  (cytosol)
   Genes: k141_23_41

61. R 3 Hydroxyacid Acyl CoA Synthetase  C142 (ACSPHAC142)
   3 hydroxy 5Z 8Z tetradecedienic acid + ATP + CoA → 3 hydroxy 5Z 8Z tetradecedienyl CoA + AMP + Diphosphate  (cytosol)

62. 3 hydroxyacyl Coa dehydratase   3R  3 hydroxy 5Z 8Z  tetradecedienyl CoA (RECOAH24)
   3 hydroxy 5Z 8Z tetradecedienyl CoA ⇌ H2O + Trans cis cis tetradec 2 5 8 trienoyl CoA  (cytosol)

63. R hydroxy acyl CoA thioesterase  C142 (RHACOAE142)
   3 hydroxy 5Z 8Z tetradecedienyl CoA + H2O → 3 hydroxy 5Z 8Z tetradecedienic acid + CoA + H+  (cytosol)
   Genes: k141_23_41

64. R 3 Hydroxyacid Acyl CoA Synthetase  C160 (ACSPHAC160)
   3 Hydroxyhexadecanoic acid + ATP + CoA → 3 Hydroxyhexadecanoyl CoA + AMP + Diphosphate  (cytosol)

65. R hydroxy acyl CoA thioesterase  C160 (RHACOAE160)
   3 Hydroxyhexadecanoyl CoA + H2O → 3 Hydroxyhexadecanoic acid + CoA + H+  (cytosol)
   Genes: k141_23_41

66. R 3 Hydroxyacid Acyl CoA Synthetase  C50 (ACSPHAC50)
   3 Hydroxypentanoic acid + ATP + CoA → 3 Hydroxpypentoyl CoA + AMP + Diphosphate  (cytosol)

67. R hydroxy acyl CoA thioesterase  C50 (RHACOAE50)
   3 Hydroxpypentoyl CoA + H2O → 3 Hydroxypentanoic acid + CoA + H+  (cytosol)
   Genes: k141_23_41

68. R 3 Hydroxyacid Acyl CoA Synthetase  C60 (ACSPHAC60)
   3 hydroxyhexanoic acid + ATP + CoA → (R)-Hydroxyhexanoyl-CoA + AMP + Diphosphate  (cytosol)

69. R hydroxy acyl CoA thioesterase  C60 (RHACOAE60)
   (R)-Hydroxyhexanoyl-CoA + H2O → 3 hydroxyhexanoic acid + CoA + H+  (cytosol)
   Genes: k141_23_41

70. R 3 Hydroxyacid Acyl CoA Synthetase  C80 (ACSPHAC80)
   3 hydroxyoctanoic acid + ATP + CoA → (R)-Hydroxyoctanoyl-CoA + AMP + Diphosphate  (cytosol)

71. R hydroxy acyl CoA thioesterase  C80 (RHACOAE80)
   (R)-Hydroxyoctanoyl-CoA + H2O → 3 hydroxyoctanoic acid + CoA + H+  (cytosol)
   Genes: k141_23_41

72. R 3 Hydroxyacid Acyl CoA Synthetase  Acetylthio C40 (ACSPHACT40)
   3 Hydroxy 4 acetylthiobutanoic acid + ATP + CoA → 3 Hydroxy 4 acetylthiobutanyl CoA + AMP + Diphosphate  (cytosol)

73. R hydroxy acetylthio acyl CoA thioesterase  Acetylthio C40 (RHACOAET40)
   3 Hydroxy 4 acetylthiobutanyl CoA + H2O → 3 Hydroxy 4 acetylthiobutanoic acid + CoA + H+  (cytosol)
   Genes: k141_23_41